Pathway: Ether lipid metabolism - Undibacterium sp. YM2
KEGG pathway uny00565
Organism: Undibacterium sp. YM2 (Prokaryotes > Bacteria > Betaproteobacteria > Undibacterium)
Genes are placed on KEGG's reference pathway by orthology. The organism may not use every step.
Only part of this genome's gene assignments is listed here.
Class: Metabolism > Lipid metabolism

[Reactions]
- O-1-Alk-1-enyl-2-acyl-sn-glycero-3-phosphoethanolamine => 1-(1-Alkenyl)-sn-glycero-3-phosphoethanolamine. O-1-Alk-1-enyl-2-acyl-sn-glycero-3-phosphoethanolamine + H2O <=> 1-(1-Alkenyl)-sn-glycero-3-phosphoethanolamine + Carboxylate (R07379, EC 3.1.1.4). Catalysed by phospholipase A1/A2: pldA (UNDYM_1038).
- 1-Radyl-2-acyl-sn-glycero-3-phosphocholine => 1-Organyl-2-lyso-sn-glycero-3-phosphocholine. 1-Radyl-2-acyl-sn-glycero-3-phosphocholine + H2O <=> 1-Organyl-2-lyso-sn-glycero-3-phosphocholine + Carboxylate (R07387, EC 3.1.1.4). Catalysed by phospholipase A1/A2: pldA.
